One subsystem of 645127.4 (emmamglass/ProbioticsAndWomensHealth), a genome-scale metabolic model of Corynebacterium kroppenstedtii DSM 44385: 6 reactions and 6 genes.
The model file names no subsystems; reactions are grouped by the subsystem or pathway that their identifiers have in BiGG, VMH, KEGG or MetaCyc, so a group may be only a fragment of its pathway.
Gene identifiers with a prefix, such as tht:E2K93_17420, appear to be sequence matches in KEGG and can belong to other species.

1. S-Adenosyl-L-Methionine:Malonyl-Coa O-Methyltransferase, EC 2.1.1.197
   Malonyl-CoA + S-Adenosyl-L-methionine <-> Malonyl-CoA methyl ester + S-Adenosyl-homocysteine  (cytosol)
   Genes: tht:E2K93_17420

2. Biotin:CoA ligase (AMP-forming), EC 6.2.1.11, 6.3.4.10, 6.3.4.11
   BIOT + ATP -> Biotinyl-5-AMP + PPi  (cytosol)
   Genes: ckp:ckrop_1528

3. Biotinyl-5'-AMP:apo-[carboxylase] ligase (AMP-forming), EC 6.3.4.10, 6.3.4.11, 6.3.4.15
   Apo-[carboxylase] + Biotinyl-5-AMP <-> AMP + 2 H+ + Holo-[carboxylase]  (cytosol)
   Genes: ckp:ckrop_1528

4. 6-Carboxyhexanoyl-Coa:L-Alanine C-Carboxyhexanoyltransferase (Decarboxylating), EC 2.3.1.47
   Pimeloyl-CoA + L-Alanine + H+ <-> 8-Amino-7-oxononanoate + CoA + CO2  (cytosol)
   Genes: ckp:ckrop_1506

5. 7,8-diaminonanoate transaminase, EC 2.6.1.62
   8-Amino-7-oxononanoate + S-Adenosyl-L-methionine <-> 7-8-Diaminononanoate + S-Adenosyl-4-methylthio-2-oxobutanoate  (cytosol)
   Genes: ckp:ckrop_0861

6. 7,8-Diaminononanoate:carbon-dioxide cyclo-ligase, EC 6.3.3.3
   ATP + CO2 + 7-8-Diaminononanoate -> Dethiobiotin + ADP + Phosphate + 3 H+  (cytosol)
   Genes: ckp:ckrop_0862 or sgl:SG1466

Genes: ckp:ckrop_0861, tht:E2K93_17420, ckp:ckrop_1528, ckp:ckrop_0862, sgl:SG1466, ckp:ckrop_1506

Subsystem: Biotin metabolism